SRR22360822_bin.23 (ParkinsonLab/Chicken_microbiome): oleate beta-oxidation
Organism: an organism or community that the file does not name
33 reactions and 1 gene.

1. Butanoate:CoA ligase (AMP-forming) (rxn00873_c0), EC 6.2.1.2, 6.2.1.3
   ATP + CoA + Butyrate -> PPi + H+ + AMP + Butyryl-CoA  (cytosol)
   Genes: k141_78836_3923_5569

2. Palmitate:CoA ligase (AMP-forming) (rxn00947_c0), EC 6.2.1.2, 6.2.1.3
   ATP + CoA + Palmitate -> PPi + H+ + AMP + Palmitoyl-CoA  (cytosol)
   Genes: k141_78836_3923_5569

3. FACOAL140(ISO) (rxn05247_c0), EC 6.2.1.2, 6.2.1.3
   ATP + CoA + fa1 -> PPi + AMP + fa1coa  (cytosol)
   Genes: k141_78836_3923_5569

4. FACOAL150(anteiso) (rxn05248_c0), EC 6.2.1.2, 6.2.1.3
   ATP + CoA + fa4 -> PPi + AMP + fa4coa  (cytosol)
   Genes: k141_78836_3923_5569

5. FACOAL150(ISO) (rxn05249_c0), EC 6.2.1.2, 6.2.1.3
   ATP + CoA + fa3 -> PPi + AMP + fa3coa  (cytosol)
   Genes: k141_78836_3923_5569

6. FACOAL160(ISO) (rxn05250_c0), EC 6.2.1.2, 6.2.1.3
   ATP + CoA + fa6 -> PPi + AMP + fa6coa  (cytosol)
   Genes: k141_78836_3923_5569

7. FACOAL170(anteiso) (rxn05251_c0), EC 6.2.1.2, 6.2.1.3
   ATP + CoA + fa12 -> PPi + AMP + fa12coa  (cytosol)
   Genes: k141_78836_3923_5569

8. FACOAL170(ISO) (rxn05252_c0), EC 6.2.1.2, 6.2.1.3
   ATP + CoA + fa11 -> PPi + AMP + fa11coa  (cytosol)
   Genes: k141_78836_3923_5569

9. acyl-coenzyme A ligase (rxn05736_c0), EC 6.2.1.2, 6.2.1.3
   ATP + CoA + Myristic acid -> PPi + H+ + AMP + Myristoyl-CoA  (cytosol)
   Genes: k141_78836_3923_5569

10. fatty-acid-CoA ligase (decanoate transport via vectoral Co-A coupling) (rxn08448_c0), EC 6.2.1.2, 6.2.1.3
   ATP [cytosol] + CoA [cytosol] + H+ [extracellular space] + Decanoate [extracellular space] -> PPi [cytosol] + 2 H+ [cytosol] + AMP [cytosol] + Decanoyl-CoA [cytosol]
   Genes: k141_78836_3923_5569

11. fatty-acid-CoA ligase (dodecanoate transport via vectoral Co-A coupling) (rxn08449_c0), EC 6.2.1.2, 6.2.1.3
   ATP [cytosol] + CoA [cytosol] + H+ [extracellular space] + ddca [extracellular space] -> PPi [cytosol] + 2 H+ [cytosol] + AMP [cytosol] + Lauroyl-CoA [cytosol]
   Genes: k141_78836_3923_5569

12. fatty-acid-CoA ligase (tetradecanoate transport via vectoral Co-A coupling) (rxn08450_c0), EC 6.2.1.2, 6.2.1.3
   ATP [cytosol] + CoA [cytosol] + H+ [extracellular space] + Myristic acid [extracellular space] -> PPi [cytosol] + 2 H+ [cytosol] + AMP [cytosol] + Myristoyl-CoA [cytosol]
   Genes: k141_78836_3923_5569

13. fatty-acid-CoA ligase (tetradecenoate transport via vectoral Co-A coupling) (rxn08451_c0), EC 6.2.1.2, 6.2.1.3
   ATP [cytosol] + CoA [cytosol] + H+ [extracellular space] + tetradecenoate [extracellular space] -> PPi [cytosol] + H+ [cytosol] + AMP [cytosol] + Tetradecenoyl-CoA [cytosol]
   Genes: k141_78836_3923_5569

14. fatty-acid-CoA ligase (hexadecanoate transport via vectoral Co-A coupling) (rxn08452_c0), EC 6.2.1.2, 6.2.1.3
   ATP [cytosol] + CoA [cytosol] + H+ [extracellular space] + Palmitate [extracellular space] -> PPi [cytosol] + 2 H+ [cytosol] + AMP [cytosol] + Palmitoyl-CoA [cytosol]
   Genes: k141_78836_3923_5569

15. fatty-acid-CoA ligase (hexadecenoate transport via vectoral Co-A coupling) (rxn08453_c0), EC 6.2.1.2, 6.2.1.3
   ATP [cytosol] + CoA [cytosol] + H+ [extracellular space] + hexadecenoate [extracellular space] -> PPi [cytosol] + H+ [cytosol] + AMP [cytosol] + Hexadecenoyl-CoA [cytosol]
   Genes: k141_78836_3923_5569

16. fatty-acid-CoA ligase (octadecanoate transport via vectoral Co-A coupling) (rxn08454_c0), EC 6.2.1.2, 6.2.1.3
   ATP [cytosol] + CoA [cytosol] + H+ [extracellular space] + ocdca [extracellular space] -> PPi [cytosol] + 2 H+ [cytosol] + AMP [cytosol] + strcoa [cytosol]
   Genes: k141_78836_3923_5569

17. fatty-acid-CoA ligase (octadecenoate transport via vectoral Co-A coupling) (rxn08455_c0), EC 6.2.1.2, 6.2.1.3
   ATP [cytosol] + CoA [cytosol] + H+ [extracellular space] + octadecenoate [extracellular space] -> PPi [cytosol] + H+ [cytosol] + AMP [cytosol] + Octadecenoyl-CoA [cytosol]
   Genes: k141_78836_3923_5569

18. fatty-acid-CoA ligase (hexanoate transport via vectoral Co-A coupling) (rxn08456_c0), EC 6.2.1.2, 6.2.1.3
   ATP [cytosol] + CoA [cytosol] + H+ [extracellular space] + Hexanoate [extracellular space] -> PPi [cytosol] + 2 H+ [cytosol] + AMP [cytosol] + Hexanoyl-CoA [cytosol]
   Genes: k141_78836_3923_5569

19. fatty-acid-CoA ligase (octanoate transport via vectoral Co-A coupling) (rxn08457_c0), EC 6.2.1.2, 6.2.1.3
   ATP [cytosol] + CoA [cytosol] + H+ [extracellular space] + octanoate [extracellular space] -> PPi [cytosol] + 2 H+ [cytosol] + AMP [cytosol] + Octanoyl-CoA [cytosol]
   Genes: k141_78836_3923_5569

20. octanoyl-CoA ligase (rxn09444_c0), EC 6.2.1.2, 6.2.1.3
   ATP + CoA + octanoate -> PPi + H+ + AMP + Octanoyl-CoA  (cytosol)
   Genes: k141_78836_3923_5569

21. fatty-acid--CoA ligase (octadecynoate) (rxn09447_c0), EC 6.2.1.2, 6.2.1.3
   ATP + CoA + octadecynoate -> PPi + AMP + Octadecynoyl-CoA  (cytosol)
   Genes: k141_78836_3923_5569

22. acyl-coenzyme A ligase (rxn09449_c0), EC 6.2.1.2, 6.2.1.3
   ATP + CoA + ocdca -> PPi + H+ + AMP + strcoa  (cytosol)
   Genes: k141_78836_3923_5569

23. acyl-coenzyme A ligase (rxn09452_c0), EC 6.2.1.2, 6.2.1.3
   ATP + CoA + ddca -> PPi + H+ + AMP + Lauroyl-CoA  (cytosol)
   Genes: k141_78836_3923_5569

24. fatty-acid--CoA ligase (decanoate), peroxisomal (rxn09453_c0), EC 6.2.1.2, 6.2.1.3
   ATP + CoA + Decanoate -> PPi + H+ + AMP + Decanoyl-CoA  (cytosol)
   Genes: k141_78836_3923_5569

25. fatty-acid--CoA ligase (Iso-C16:1) (rxn10019_c0), EC 6.2.1.2, 6.2.1.3
   ATP + CoA + Fatty acid (Iso-C16:1) <-> PPi + H+ + AMP + Iso-C16:1 CoA  (cytosol)
   Genes: k141_78836_3923_5569

26. fatty-acid--CoA ligase (anteiso-C17:1) (rxn10020_c0), EC 6.2.1.2, 6.2.1.3
   ATP + CoA + Fatty acid (Anteiso-C17:1) <-> PPi + H+ + AMP + Anteiso-C17:1 CoA  (cytosol)
   Genes: k141_78836_3923_5569

27. fatty-acid--CoA ligase (Iso-C17:1) (rxn10021_c0), EC 6.2.1.2, 6.2.1.3
   ATP + CoA + Fatty acid (Iso-C17:1) <-> PPi + H+ + AMP + Iso-C17:1 CoA  (cytosol)
   Genes: k141_78836_3923_5569

28. fatty-acid--CoA ligase (Iso-C14:0) (rxn10404_c0), EC 6.2.1.2, 6.2.1.3
   ATP + CoA + fa1 -> PPi + AMP + Iso-C14:0 CoA  (cytosol)
   Genes: k141_78836_3923_5569

29. fatty-acid--CoA ligase (anteiso-C15:0) (rxn10405_c0), EC 6.2.1.2, 6.2.1.3
   ATP + CoA + fa4 -> PPi + AMP + Anteiso-C15:0 CoA  (cytosol)
   Genes: k141_78836_3923_5569

30. fatty-acid--CoA ligase (Iso-C15:0) (rxn10406_c0), EC 6.2.1.2, 6.2.1.3
   ATP + CoA + fa3 -> PPi + AMP + Iso-C15:0 CoA  (cytosol)
   Genes: k141_78836_3923_5569

31. fatty-acid--CoA ligase (Iso-C16:0) (rxn10407_c0), EC 6.2.1.2, 6.2.1.3
   ATP + CoA + fa6 -> PPi + AMP + Iso-C16:0 CoA  (cytosol)
   Genes: k141_78836_3923_5569

32. fatty-acid--CoA ligase (Iso-C17:0) (rxn10409_c0), EC 6.2.1.2, 6.2.1.3
   ATP + CoA + fa11 -> PPi + AMP + Iso-C17:0 CoA  (cytosol)
   Genes: k141_78836_3923_5569

33. acyl coa transferase (c18:1(c9)) (rxn12282_c0), EC 6.2.1.2, 6.2.1.3
   ATP + CoA + Oleate -> PPi + H+ + AMP + cis-octadec-9-enoyl-coa  (cytosol)
   Genes: k141_78836_3923_5569